# Biosynthesis of nucleotide sugars - Yoonia vestfoldensis
KEGG pathway lvs01250
Organism: Yoonia vestfoldensis (Prokaryotes > Bacteria > Alphaproteobacteria > Yoonia)
Derived from the reference map by orthology, which does not show that the pathway is active here.
Class: Pathway map

UDP-MurNAc biosynthesis, Fru-6P => UDP-MurNAc (module M00995, complete in this genome)
1) D-Fructose 6-phosphate => D-Glucosamine 6-phosphate. L-Glutamine + D-Fructose 6-phosphate <=> L-Glutamate + D-Glucosamine 6-phosphate (R00768, EC 2.6.1.16). Catalysed by glutamine---fructose-6-phosphate transaminase (isomerizing): nodM (LOKVESSMR4R_01818), glmS (LOKVESSMR4R_03179).
2) D-Glucosamine 6-phosphate => alpha-D-Glucosamine 1-phosphate. alpha-D-Glucosamine 1-phosphate <=> D-Glucosamine 6-phosphate (R02060, EC 5.4.2.10). Catalysed by phosphoglucosamine mutase: glmM (LOKVESSMR4R_01038).
3) alpha-D-Glucosamine 1-phosphate => N-Acetyl-alpha-D-glucosamine 1-phosphate. Acetyl-CoA + alpha-D-Glucosamine 1-phosphate <=> CoA + N-Acetyl-alpha-D-glucosamine 1-phosphate (R05332, EC 2.3.1.157). Catalysed by bifunctional UDP-N-acetylglucosamine pyrophosphorylase / glucosamine-1-phosphate N-acetyltransferase: glmU (LOKVESSMR4R_01817).
4) N-Acetyl-alpha-D-glucosamine 1-phosphate => UDP-N-acetyl-alpha-D-glucosamine. UTP + N-Acetyl-alpha-D-glucosamine 1-phosphate <=> Diphosphate + UDP-N-acetyl-alpha-D-glucosamine (R00416, EC 2.7.7.23). Catalysed by bifunctional UDP-N-acetylglucosamine pyrophosphorylase / glucosamine-1-phosphate N-acetyltransferase: glmU.
5) UDP-N-acetyl-alpha-D-glucosamine => UDP-N-acetyl-3-(1-carboxyvinyl)-D-glucosamine. Phosphoenolpyruvate + UDP-N-acetyl-alpha-D-glucosamine <=> UDP-N-acetyl-3-(1-carboxyvinyl)-D-glucosamine + Orthophosphate (R00660, EC 2.5.1.7). Catalysed by UDP-N-acetylglucosamine 1-carboxyvinyltransferase: murA (LOKVESSMR4R_00885).
6) UDP-N-acetyl-3-(1-carboxyvinyl)-D-glucosamine => UDP-N-acetylmuramate. UDP-N-acetylmuramate + NAD+ <=> UDP-N-acetyl-3-(1-carboxyvinyl)-D-glucosamine + NADH + H+ (R03191, EC 1.3.1.98). Catalysed by UDP-N-acetylmuramate dehydrogenase: murB (LOKVESSMR4R_01005). Alternatively: UDP-N-acetylmuramate + NADP+ <=> UDP-N-acetyl-3-(1-carboxyvinyl)-D-glucosamine + NADPH + H+ (R03192, EC 1.3.1.98). Catalysed by UDP-N-acetylmuramate dehydrogenase: murB.

dTDP-L-Rha biosynthesis, Glc-1P => dTDP-L-Rha (module M00793, complete in this genome)
1) D-Glucose 1-phosphate => dTDP-glucose. dTTP + D-Glucose 1-phosphate <=> Diphosphate + dTDP-glucose (R02328, EC 2.7.7.24). Catalysed by glucose-1-phosphate thymidylyltransferase: rfbA (LOKVESSMR4R_01061).
2) dTDP-glucose => dTDP-4-oxo-6-deoxy-D-glucose. dTDP-glucose <=> dTDP-4-oxo-6-deoxy-D-glucose + H2O (R06513, EC 4.2.1.46). Catalysed by dTDP-glucose 4,6-dehydratase: rffG (LOKVESSMR4R_01063).
3) dTDP-4-oxo-6-deoxy-D-glucose <=> dTDP-4-dehydro-beta-L-rhamnose (R06514, EC 5.1.3.13). Catalysed by dTDP-4-dehydrorhamnose 3,5-epimerase: rfbC (LOKVESSMR4R_01064), rfbC (LOKVESSMR4R_02435).
4) dTDP-4-dehydro-beta-L-rhamnose => dTDP-L-rhamnose. dTDP-L-rhamnose + NADP+ <=> dTDP-4-dehydro-beta-L-rhamnose + NADPH + H+ (R02777, EC 1.1.1.133). Catalysed by dTDP-4-dehydrorhamnose reductase: rfbD (LOKVESSMR4R_01062).

UDP-Glc biosynthesis, Glc => UDP-Glc (module M00549, complete in this genome)
1) alpha-D-Glucose => alpha-D-Glucose 6-phosphate. ATP + alpha-D-Glucose <=> ADP + alpha-D-Glucose 6-phosphate (R01786, EC 2.7.1.2). Catalysed by glucokinase: glk (LOKVESSMR4R_01295).
2) alpha-D-Glucose 6-phosphate => D-Glucose 1-phosphate. D-Glucose 1-phosphate <=> alpha-D-Glucose 6-phosphate (R00959, EC 5.4.2.2). Catalysed by phosphoglucomutase: pgm (LOKVESSMR4R_01923).
3) D-Glucose 1-phosphate => UDP-glucose. UTP + D-Glucose 1-phosphate <=> Diphosphate + UDP-glucose (R00289, EC 2.7.7.9). Catalysed by UTP--glucose-1-phosphate uridylyltransferase: gtaB (LOKVESSMR4R_01588), gtaB (LOKVESSMR4R_03506).

GDP-Man biosynthesis, Fru-6P => GDP-Man (module M01000, complete in this genome)
1) D-Fructose 6-phosphate <=> D-Mannose 6-phosphate. D-Mannose 6-phosphate <=> D-Fructose 6-phosphate (R00772, EC 5.3.1.8). Catalysed by mannose-1-phosphate guanylyltransferase / mannose-6-phosphate isomerase: algA (LOKVESSMR4R_01582), algA (LOKVESSMR4R_03827).
2) D-Mannose 6-phosphate <=> D-Mannose 1-phosphate (R01818, EC 5.4.2.8). Catalysed by phosphomannomutase: glmM (LOKVESSMR4R_03808).
3) D-Mannose 1-phosphate => GDP-mannose. GTP + D-Mannose 1-phosphate <=> Diphosphate + GDP-mannose (R00885, EC 2.7.7.13). Catalysed by mannose-1-phosphate guanylyltransferase / mannose-6-phosphate isomerase: algA.

GDP-L-Fuc biosynthesis, GDP-Man => GDP-L-Fuc (module M01016, complete in this genome)
1) GDP-mannose => GDP-4-dehydro-6-deoxy-D-mannose. GDP-mannose <=> GDP-4-dehydro-6-deoxy-D-mannose + H2O (R00888, EC 4.2.1.47). Catalysed by GDPmannose 4,6-dehydratase: gmd (LOKVESSMR4R_00138).
2) GDP-4-dehydro-6-deoxy-D-mannose => GDP-L-fucose. GDP-L-fucose + NADP+ <=> GDP-4-dehydro-6-deoxy-D-mannose + NADPH + H+ (R05692, EC 1.1.1.271). Catalysed by GDP-L-fucose synthase: fcl (LOKVESSMR4R_00137), fcl (LOKVESSMR4R_01583).

CMP-KDO biosynthesis, ribulose-5P => CMP-KDO (module M00063, partly present)
1) D-Ribulose 5-phosphate => D-Arabinose 5-phosphate. D-Arabinose 5-phosphate <=> D-Ribulose 5-phosphate (R01530, EC 5.3.1.13). Catalysed by arabinose-5-phosphate isomerase: kdsD (LOKVESSMR4R_03496).
2) D-Arabinose 5-phosphate => 3-Deoxy-D-manno-octulosonate 8-phosphate. 3-Deoxy-D-manno-octulosonate 8-phosphate + Orthophosphate <=> Phosphoenolpyruvate + D-Arabinose 5-phosphate + H2O (R03254, EC 2.5.1.55). Catalysed by 2-dehydro-3-deoxyphosphooctonate aldolase (KDO 8-P synthase): kdsA (LOKVESSMR4R_00564).
3) 3-Deoxy-D-manno-octulosonate 8-phosphate => 3-Deoxy-D-manno-octulosonate. Reaction R03350. No gene is listed for this step.
4) 3-Deoxy-D-manno-octulosonate => CMP-3-deoxy-D-manno-octulosonate. CTP + 3-Deoxy-D-manno-octulosonate <=> Diphosphate + CMP-3-deoxy-D-manno-octulosonate (R03351, EC 2.7.7.38). Catalysed by 3-deoxy-manno-octulosonate cytidylyltransferase (CMP-KDO synthetase): kdsB (LOKVESSMR4R_03507).

UDP-MurNAc biosynthesis, anhMurNAc => UDP-MurNAc (module M00996, partly present)
1) 1,6-Anhydro-N-acetyl-beta-muramate => N-Acetylmuramic acid 6-phosphate. ATP + 1,6-Anhydro-N-acetyl-beta-muramate + H2O <=> ADP + N-Acetylmuramic acid 6-phosphate (R12755, EC 2.7.1.170). Catalysed by anhydro-N-acetylmuramic acid kinase: anmK (LOKVESSMR4R_01270).
2) N-Acetylmuramic acid 6-phosphate => N-Acetylmuramate. Reaction R11785. No gene is listed for this step.
3) N-Acetylmuramate => N-Acetylmuramic acid alpha-1-phosphate. N-Acetylmuramate + ATP <=> N-Acetylmuramic acid alpha-1-phosphate + ADP (R11024, EC 2.7.1.221). Catalysed by N-acetylmuramate 1-kinase: LOKVESSMR4R_03595.
4) N-Acetylmuramic acid alpha-1-phosphate => UDP-N-acetylmuramate. N-Acetylmuramic acid alpha-1-phosphate + UTP <=> UDP-N-acetylmuramate + Diphosphate (R11025, EC 2.7.7.99). Catalysed by N-acetyl-alpha-D-muramate 1-phosphate uridylyltransferase: hddC (LOKVESSMR4R_03594).

Further reactions
UDP-N-acetyl-alpha-D-glucosamine => N-Acetyl-D-mannosamine. UDP-N-acetyl-alpha-D-glucosamine + H2O <=> N-Acetyl-D-mannosamine + UDP (R00414, EC 3.2.1.183). Catalysed by UDP-N-acetylglucosamine 2-epimerase (hydrolysing): siaA (LOKVESSMR4R_00716).
D-Glucose 1-phosphate => CDP-glucose. CTP + D-Glucose 1-phosphate <=> Diphosphate + CDP-glucose (R00956, EC 2.7.7.33). Catalysed by glucose-1-phosphate cytidylyltransferase: rfbF (LOKVESSMR4R_02437).
UDP-glucose => UDP-glucuronate. UDP-glucose + H2O + 2 NAD+ <=> UDP-glucuronate + 2 NADH + 2 H+ (R00286, EC 1.1.1.22). Catalysed by UDPglucose 6-dehydrogenase: rkpK (LOKVESSMR4R_03399).
UDP-N-acetyl-D-mannosamine => UDP-N-acetyl-D-mannosaminouronate. UDP-N-acetyl-D-mannosamine + 2 NAD+ + H2O <=> UDP-N-acetyl-D-mannosaminouronate + 2 NADH + 2 H+ (R03317, EC 1.1.1.336). Catalysed by UDP-N-acetyl-D-mannosaminuronic acid dehydrogenase: wecC (LOKVESSMR4R_01585).
UDP-glucose <=> UDP-alpha-D-galactose (R00291, EC 5.1.3.2). Catalysed by UDP-glucose 4-epimerase: galE (LOKVESSMR4R_03826).
alpha-D-Glucose 6-phosphate <=> D-Fructose 6-phosphate (R13199, EC 5.3.1.9). Catalysed by glucose-6-phosphate isomerase: pgi (LOKVESSMR4R_01286).
N-Acetyl-D-glucosamine => N-Acetyl-alpha-D-glucosamine 1-phosphate. N-Acetyl-D-glucosamine + ATP <=> N-Acetyl-alpha-D-glucosamine 1-phosphate + ADP (R08968, EC 2.7.1.162, 2.7.1.-). Catalysed by N-acetylmuramate 1-kinase: LOKVESSMR4R_03595.
D-Fructose => D-Fructose 6-phosphate. ATP + D-Fructose <=> ADP + D-Fructose 6-phosphate (R00760, EC 2.7.1.4). Catalysed by fructokinase: scrK (LOKVESSMR4R_02174).

Modules complete in this genome
UDP-Glc biosynthesis, Glc => UDP-Glc (M00549)
dTDP-L-Rha biosynthesis, Glc-1P => dTDP-L-Rha (M00793)
UDP-GlcNAc biosynthesis, prokaryotes, Fru-6P => UDP-GlcNAc (M00909)
UDP-MurNAc biosynthesis, Fru-6P => UDP-MurNAc (M00995)
GDP-L-Fuc biosynthesis, GDP-Man => GDP-L-Fuc (M01016)
GDP-Man biosynthesis, Fru-6P => GDP-Man (M01000)
